Toluene degradation - Burkholderia sp. PAMC 28687
KEGG pathway bui00623
Organism: Burkholderia sp. PAMC 28687 (Prokaryotes > Bacteria > Betaproteobacteria > Burkholderia)
Projected from a reference pathway through KEGG orthologs, so not all of it need apply to this organism.
Class: Metabolism > Xenobiotics biodegradation and metabolism

## Reactions
- 4-Methylcatechol => 3-Methyl-cis,cis-hexadienedioate. 4-Methylcatechol + Oxygen <=> 3-Methyl-cis,cis-hexadienedioate (R05299, EC 1.13.11.1). Catalysed by catechol 1,2-dioxygenase: AX768_26145.
- 3-Methyl-cis,cis-hexadienedioate => 4-Methylmuconolactone. 4-Methylmuconolactone <=> 3-Methyl-cis,cis-hexadienedioate (R05300, EC 5.5.1.1). Catalysed by muconate cycloisomerase: AX768_26155.
- 3-Methyl-cis,cis-hexadienedioate <=> 3-Methylmuconolactone (R09229, EC 5.5.1.1). Catalysed by muconate cycloisomerase: AX768_26155.
- 3-Chloro-2-methyldienelactone => 3-Chloro-2-methylmaleylacetate. 3-Chloro-2-methyldienelactone + H2O <=> 3-Chloro-2-methylmaleylacetate (R09220, EC 3.1.1.45). Catalysed by carboxymethylenebutenolidase: AX768_23220.
- 2-Chloro-5-methyl-cis-dienelactone => 2-Chloro-5-methylmaleylacetate. 2-Chloro-5-methyl-cis-dienelactone + H2O <=> 2-Chloro-5-methylmaleylacetate (R09222, EC 3.1.1.45). Catalysed by carboxymethylenebutenolidase: AX768_23220.
